Monobactam biosynthesis - Serratia fonticola DSM 4576
KEGG pathway sfw00261
Organism: Serratia fonticola DSM 4576 (Prokaryotes > Bacteria > Enterobacteria > Serratia)
Genes are placed on KEGG's reference pathway by orthology. The organism may not use every step.
Class: Metabolism > Biosynthesis of other secondary metabolites

Reactions:
- L-4-Hydroxyphenylglycine + L-Arginine + L-Serine => Nocardicin G. 5 ATP + 3 L-4-Hydroxyphenylglycine + L-Arginine + L-Serine + H2O <=> 5 AMP + 5 Diphosphate + Nocardicin G + L-4-Hydroxyphenylglycyl-L-arginine (R10880). Catalysed by MbtH protein: WN53_26520.
- L-Aspartate => 4-Phospho-L-aspartate. ATP + L-Aspartate <=> ADP + 4-Phospho-L-aspartate (R00480, EC 2.7.2.4). Catalysed by aspartate kinase: WN53_05515, WN53_20895; bifunctional aspartokinase / homoserine dehydrogenase 1: thrA (WN53_11715); bifunctional aspartokinase / homoserine dehydrogenase 2: metL (WN53_06995).
- Sulfate => Adenylyl sulfate. ATP + Sulfate <=> Diphosphate + Adenylyl sulfate (R00529, EC 2.7.7.4). Catalysed by sulfate adenylyltransferase subunit 1: cysN (WN53_12645); sulfate adenylyltransferase subunit 2: WN53_12640.
- Pyruvate + L-Aspartate 4-semialdehyde => (2S,4S)-4-Hydroxy-2,3,4,5-tetrahydrodipicolinate. L-Aspartate 4-semialdehyde + Pyruvate <=> (2S,4S)-4-Hydroxy-2,3,4,5-tetrahydrodipicolinate + H2O (R10147, EC 4.3.3.7). Catalysed by 4-hydroxy-tetrahydrodipicolinate synthase: WN53_20295, WN53_00275.
- (2S,4S)-4-Hydroxy-2,3,4,5-tetrahydrodipicolinate => 2,3,4,5-Tetrahydrodipicolinate. 2,3,4,5-Tetrahydrodipicolinate + NAD+ + H2O <=> (2S,4S)-4-Hydroxy-2,3,4,5-tetrahydrodipicolinate + NADH + H+ (R04198, EC 1.17.1.8). Catalysed by 4-hydroxy-tetrahydrodipicolinate reductase: WN53_11810.
- (2S,4S)-4-Hydroxy-2,3,4,5-tetrahydrodipicolinate => 2,3,4,5-Tetrahydrodipicolinate. 2,3,4,5-Tetrahydrodipicolinate + NADP+ + H2O <=> (2S,4S)-4-Hydroxy-2,3,4,5-tetrahydrodipicolinate + NADPH + H+ (R04199, EC 1.17.1.8). Catalysed by 4-hydroxy-tetrahydrodipicolinate reductase: WN53_11810.
- Tabtoxinine-beta-lactam => N1-Acetyl-tabtoxinine-beta-lactam. Acetyl-CoA + Tabtoxinine-beta-lactam <=> CoA + N1-Acetyl-tabtoxinine-beta-lactam (R10893, EC 2.3.1.-). Catalysed by acetyltransferase: WN53_09840.

Other genes on the map:
- WN53_06395: aspartate-semialdehyde dehydrogenase [K00133; EC 1.2.1.11]
